A KEGG organism pathway
Organism: Chlamydia psittaci VS225 (Prokaryotes > Bacteria > Chlamydiota > Chlamydia)
The steps and any description are KEGG's general ones. This genome's genes are matched to them by orthology.

[Reaction sequence 1]
1. L-Glutamate => L-Glutamyl-tRNA(Glu). tRNA(Glu) + L-Glutamate + ATP <=> L-Glutamyl-tRNA(Glu) + Diphosphate + AMP (R05578, EC 6.1.1.17). Catalysed by glutamyl-tRNA synthetase: gltX (B600_0219).
2. L-Glutamyl-tRNA(Glu) => (S)-4-Amino-5-oxopentanoate. L-Glutamyl-tRNA(Glu) + NADPH + H+ <=> (S)-4-Amino-5-oxopentanoate + tRNA(Glu) + NADP+ (R04109, EC 1.2.1.70). Catalysed by glutamyl-tRNA reductase: B600_0036.
3. (S)-4-Amino-5-oxopentanoate => 5-Aminolevulinate. 5-Aminolevulinate <=> (S)-4-Amino-5-oxopentanoate (R02272, EC 5.4.3.8). Catalysed by glutamate-1-semialdehyde 2,1-aminomutase: B600_0727.
4. 5-Aminolevulinate => Porphobilinogen. 2 5-Aminolevulinate <=> Porphobilinogen + 2 H2O (R00036, EC 4.2.1.24). Catalysed by porphobilinogen synthase: hemB (B600_0001).
5. Porphobilinogen => Hydroxymethylbilane. 4 Porphobilinogen + H2O <=> Hydroxymethylbilane + 4 Ammonia (R00084, EC 2.5.1.61). Catalysed by hydroxymethylbilane synthase: B600_0396.
6. Hydroxymethylbilane => Uroporphyrinogen III. Hydroxymethylbilane <=> Uroporphyrinogen III + H2O (R03165, EC 4.2.1.75). Catalysed by uroporphyrinogen-III synthase: B600_0264.
7. Uroporphyrinogen III => Coproporphyrinogen III. Uroporphyrinogen III <=> Coproporphyrinogen III + 4 CO2 (R03197, EC 4.1.1.37). Catalysed by uroporphyrinogen decarboxylase: B600_0995.
8. Coproporphyrinogen III => Protoporphyrinogen IX. Coproporphyrinogen III + 2 S-Adenosyl-L-methionine <=> Protoporphyrinogen IX + 2 CO2 + 2 L-Methionine + 2 5'-Deoxyadenosine (R06895, EC 1.3.98.3). Catalysed by oxygen-independent coproporphyrinogen III oxidase: hemN (B600_0996).
9. Protoporphyrinogen IX => Protoporphyrin. Protoporphyrinogen IX + 3 Oxygen <=> Protoporphyrin + 3 Hydrogen peroxide (R03222, EC 1.3.3.4). Catalysed by protoporphyrinogen/coproporphyrinogen III oxidase: hemG (B600_0997).
10. Protoporphyrin => Heme. Protoporphyrin + Fe2+ <=> Heme + 2 H+ (R00310, EC 4.98.1.1). Catalysed by protoporphyrin/coproporphyrin ferrochelatase: hemH (B600_0163).

[Reaction sequence 2 (genes listed for only part of it)]
1. L-Glutamyl-tRNA(Glu) => (S)-4-Amino-5-oxopentanoate. Reaction R04109 (B600_0036), as in step 2 of reaction sequence 1.
2. (S)-4-Amino-5-oxopentanoate => 5-Aminolevulinate. Reaction R02272 (B600_0727), as in step 3 of reaction sequence 1.
3. 5-Aminolevulinate => Porphobilinogen. Reaction R00036 (hemB), as in step 4 of reaction sequence 1.
4. Porphobilinogen => Hydroxymethylbilane. Reaction R00084 (B600_0396), as in step 5 of reaction sequence 1.
5. Hydroxymethylbilane => Uroporphyrinogen III. Reaction R03165 (B600_0264), as in step 6 of reaction sequence 1.
6. Uroporphyrinogen III => Coproporphyrinogen III. Reaction R03197 (B600_0995), as in step 7 of reaction sequence 1.
7. Coproporphyrinogen III => Coproporphyrin III. Coproporphyrinogen III + 3 Oxygen <=> Coproporphyrin III + 3 Hydrogen peroxide (R04178, EC 1.3.3.15). Catalysed by protoporphyrinogen/coproporphyrinogen III oxidase: hemG.
8. Coproporphyrin III => Fe-coproporphyrin III. Fe-coproporphyrin III + 2 H+ <=> Coproporphyrin III + Fe2+ (R11329, EC 4.99.1.9). Catalysed by protoporphyrin/coproporphyrin ferrochelatase: hemH.
9. Fe-coproporphyrin III => Heme. Reaction R11522. No gene is listed for this step.

[Further reactions]
  Uroporphyrinogen I => Coproporphyrinogen I. Uroporphyrinogen I <=> Coproporphyrinogen I + 4 CO2 (R04972, EC 4.1.1.37). Catalysed by uroporphyrinogen decarboxylase: B600_0995.

Name of this pathway: Porphyrin metabolism - Chlamydia psittaci VS225
KEGG pathway cpsv00860
Class: Metabolism > Metabolism of cofactors and vitamins

[Modules complete in this genome]
  Heme biosynthesis, plants and bacteria, glutamate => heme (M00121)
